One subsystem of 1382921.3 (emmamglass/PATHGENN), a genome-scale metabolic model of Helicobacter pylori oki112: 4 reactions and 6 genes.
The model file names no subsystems; reactions are grouped by the subsystem or pathway that their identifiers have in BiGG, VMH, KEGG or MetaCyc, so a group may be only a fragment of its pathway.
The model names genes by KEGG entries, such as phr:C6569_00880. These are probably homologs, not this organism's own genes.

1. vanillin:NAD oxidoreductase, EC 1.2.1.67
   Vanillin + H2O + NAD <-> Vanillate + NADH + 2 H+  (cytosol)
   Genes: phr:C6569_00880

2. Acylamide aminohydrolase, EC 3.5.1.4
   Benzamide + H2O -> Benzoate + NH3  (cytosol)
   Genes: vei:Veis_0353 or hpyc:HPOKI112_01760 or lagg:B0E33_10030

3. 4-Hydroxybenzoate Carboxy-Lyase (Phenol-Forming), EC 4.1.1.61
   4-Hydroxybenzoate + H+ -> Phenol + CO2  (cytosol)
   Genes: hpyc:HPOKI112_07480

4. Benzoyl phosphate phosphohydrolase, EC 3.6.1.7
   Benzoyl phosphate + H2O -> Phosphate + H+ + Benzoate  (cytosol)
   Genes: kol:Kole_0583

Genes: phr:C6569_00880, vei:Veis_0353, hpyc:HPOKI112_01760, lagg:B0E33_10030, hpyc:HPOKI112_07480, kol:Kole_0583

Subsystem: Aminobenzoate degradation